# Phospholipase A2, membrane associated (gene PLA2G2A, UniProt P14555, HMDBP00072, locus 1p35); also called GIIC sPLA2, Group IIA phospholipase A2, NPS-PLA2, Non-pancreatic secretory phospholipase A2, Phosphatidylcholine 2-acylhydrolase 2A (part 6 of 10)

Organism: Homo sapiens

## Associated metabolites
PC(20:4(5Z,8Z,11Z,14Z)-OH(19S)/22:5(4Z,7Z,10Z,13Z,16Z)); PC(20:4(5Z,8Z,11Z,14Z)-OH(19S)/22:5(7Z,10Z,13Z,16Z,19Z)); PC(20:4(5Z,8Z,11Z,14Z)-OH(19S)/22:6(4Z,7Z,10Z,13Z,16Z,19Z)); PC(20:4(5Z,8Z,11Z,14Z)-OH(19S)/24:0); PC(20:4(5Z,8Z,11Z,14Z)-OH(19S)/24:1(15Z)); PC(20:4(5Z,8Z,11Z,14Z)-OH(19S)/2:0); PC(20:4(5Z,8Z,11Z,14Z)-OH(19S)/DiMe(11,3)); PC(20:4(5Z,8Z,11Z,14Z)-OH(19S)/DiMe(11,5)); PC(20:4(5Z,8Z,11Z,14Z)-OH(19S)/DiMe(13,5)); PC(20:4(5Z,8Z,11Z,14Z)-OH(19S)/DiMe(9,3)); PC(20:4(5Z,8Z,11Z,14Z)-OH(19S)/DiMe(9,5)); PC(20:4(5Z,8Z,11Z,14Z)-OH(19S)/P-16:0); PC(20:4(5Z,8Z,11Z,14Z)-OH(19S)/P-18:0); PC(20:4(5Z,8Z,11Z,14Z)-OH(19S)/P-18:1(11Z)); PC(20:4(5Z,8Z,11Z,14Z)-OH(19S)/P-18:1(9Z)); PC(20:4(5Z,8Z,11Z,14Z)-OH(20)/14:0); PC(20:4(5Z,8Z,11Z,14Z)-OH(20)/14:1(9Z)); PC(20:4(5Z,8Z,11Z,14Z)-OH(20)/15:0); PC(20:4(5Z,8Z,11Z,14Z)-OH(20)/16:0); PC(20:4(5Z,8Z,11Z,14Z)-OH(20)/16:1(9Z)); PC(20:4(5Z,8Z,11Z,14Z)-OH(20)/17:0); PC(20:4(5Z,8Z,11Z,14Z)-OH(20)/18:0); PC(20:4(5Z,8Z,11Z,14Z)-OH(20)/18:1(11Z)); PC(20:4(5Z,8Z,11Z,14Z)-OH(20)/18:1(9Z)); PC(20:4(5Z,8Z,11Z,14Z)-OH(20)/18:2(9Z,12Z)); PC(20:4(5Z,8Z,11Z,14Z)-OH(20)/18:3(6Z,9Z,12Z)); PC(20:4(5Z,8Z,11Z,14Z)-OH(20)/18:3(9Z,12Z,15Z)); PC(20:4(5Z,8Z,11Z,14Z)-OH(20)/18:4(6Z,9Z,12Z,15Z)); PC(20:4(5Z,8Z,11Z,14Z)-OH(20)/20:0); PC(20:4(5Z,8Z,11Z,14Z)-OH(20)/20:1(11Z)); PC(20:4(5Z,8Z,11Z,14Z)-OH(20)/20:2(11Z,14Z)); PC(20:4(5Z,8Z,11Z,14Z)-OH(20)/20:3(5Z,8Z,11Z)); PC(20:4(5Z,8Z,11Z,14Z)-OH(20)/20:3(8Z,11Z,14Z)); PC(20:4(5Z,8Z,11Z,14Z)-OH(20)/20:4(5Z,8Z,11Z,14Z)); PC(20:4(5Z,8Z,11Z,14Z)-OH(20)/20:4(8Z,11Z,14Z,17Z)); PC(20:4(5Z,8Z,11Z,14Z)-OH(20)/20:5(5Z,8Z,11Z,14Z,17Z)); PC(20:4(5Z,8Z,11Z,14Z)-OH(20)/22:0); PC(20:4(5Z,8Z,11Z,14Z)-OH(20)/22:1(13Z)); PC(20:4(5Z,8Z,11Z,14Z)-OH(20)/22:2(13Z,16Z)); PC(20:4(5Z,8Z,11Z,14Z)-OH(20)/22:3(10Z,13Z,16Z)); PC(20:4(5Z,8Z,11Z,14Z)-OH(20)/22:4(7Z,10Z,13Z,16Z)); PC(20:4(5Z,8Z,11Z,14Z)-OH(20)/22:5(4Z,7Z,10Z,13Z,16Z)); PC(20:4(5Z,8Z,11Z,14Z)-OH(20)/22:5(7Z,10Z,13Z,16Z,19Z)); PC(20:4(5Z,8Z,11Z,14Z)-OH(20)/22:6(4Z,7Z,10Z,13Z,16Z,19Z)); PC(20:4(5Z,8Z,11Z,14Z)-OH(20)/24:0); PC(20:4(5Z,8Z,11Z,14Z)-OH(20)/24:1(15Z)); PC(20:4(5Z,8Z,11Z,14Z)-OH(20)/2:0); PC(20:4(5Z,8Z,11Z,14Z)-OH(20)/DiMe(11,3)); PC(20:4(5Z,8Z,11Z,14Z)-OH(20)/DiMe(11,5)); PC(20:4(5Z,8Z,11Z,14Z)-OH(20)/DiMe(13,5)); PC(20:4(5Z,8Z,11Z,14Z)-OH(20)/DiMe(9,3)); PC(20:4(5Z,8Z,11Z,14Z)-OH(20)/DiMe(9,5)); PC(20:4(5Z,8Z,11Z,14Z)-OH(20)/P-16:0); PC(20:4(5Z,8Z,11Z,14Z)-OH(20)/P-18:0); PC(20:4(5Z,8Z,11Z,14Z)-OH(20)/P-18:1(11Z)); PC(20:4(5Z,8Z,11Z,14Z)-OH(20)/P-18:1(9Z)); PC(20:4(5Z,8Z,11Z,14Z)/18:1(12Z)-2OH(9,10)); PC(20:4(5Z,8Z,11Z,14Z)/18:1(12Z)-O(9S,10R)); PC(20:4(5Z,8Z,11Z,14Z)/18:1(9Z)-O(12,13)); PC(20:4(5Z,8Z,11Z,14Z)/18:2(10E,12Z)+=O(9)); PC(20:4(5Z,8Z,11Z,14Z)/18:2(9Z,11E)+=O(13)); PC(20:4(5Z,8Z,11Z,14Z)/18:3(10,12,15)-OH(9)); PC(20:4(5Z,8Z,11Z,14Z)/18:3(9,11,15)-OH(13)); PC(20:4(5Z,8Z,11Z,14Z)/20:3(5Z,11Z,14Z)-O(8,9)); PC(20:4(5Z,8Z,11Z,14Z)/20:3(5Z,8Z,11Z)-O(14R,15S)); PC(20:4(5Z,8Z,11Z,14Z)/20:3(5Z,8Z,14Z)-O(11S,12R)); PC(20:4(5Z,8Z,11Z,14Z)/20:3(6,8,11)-OH(5)); PC(20:4(5Z,8Z,11Z,14Z)/20:3(8Z,11Z,14Z)-2OH(5,6)); PC(20:4(5Z,8Z,11Z,14Z)/20:3(8Z,11Z,14Z)-O(5,6)); PC(20:4(5Z,8Z,11Z,14Z)/20:4(5E,8Z,12Z,14Z)-OH(11R)); PC(20:4(5Z,8Z,11Z,14Z)/20:4(5Z,7E,11Z,14Z)-OH(9)); PC(20:4(5Z,8Z,11Z,14Z)/20:4(5Z,8Z,10E,14Z)-OH(12S)); PC(20:4(5Z,8Z,11Z,14Z)/20:4(5Z,8Z,11Z,13E)+=O(15)); PC(20:4(5Z,8Z,11Z,14Z)/20:4(5Z,8Z,11Z,13E)-OH(15S)); PC(20:4(5Z,8Z,11Z,14Z)/20:4(5Z,8Z,11Z,14Z)-OH(16R)); PC(20:4(5Z,8Z,11Z,14Z)/20:4(5Z,8Z,11Z,14Z)-OH(17)); PC(20:4(5Z,8Z,11Z,14Z)/20:4(5Z,8Z,11Z,14Z)-OH(18R)); PC(20:4(5Z,8Z,11Z,14Z)/20:4(5Z,8Z,11Z,14Z)-OH(19S)); PC(20:4(5Z,8Z,11Z,14Z)/20:4(5Z,8Z,11Z,14Z)-OH(20)); PC(20:4(5Z,8Z,11Z,14Z)/20:4(6E,8Z,11Z,13E)-2OH(5S,15S)); PC(20:4(5Z,8Z,11Z,14Z)/20:4(6E,8Z,11Z,14Z)+=O(5)); PC(20:4(5Z,8Z,11Z,14Z)/20:4(6E,8Z,11Z,14Z)-OH(5S)); PC(20:4(5Z,8Z,11Z,14Z)/20:4(6Z,8E,10E,14Z)-2OH(5S,12R)); PC(20:4(5Z,8Z,11Z,14Z)/20:4(7E,9E,11Z,13E)-3OH(5S,6R,15S)); PC(20:4(5Z,8Z,11Z,14Z)/20:4(8Z,11Z,14Z,17Z)-2OH(5S,6R)); PC(20:4(5Z,8Z,11Z,14Z)/20:5(5Z,8Z,10E,14Z,17Z)-OH(12)); PC(20:4(5Z,8Z,11Z,14Z)/20:5(5Z,8Z,11Z,14Z,16E)-OH(18)); PC(20:4(5Z,8Z,11Z,14Z)/20:5(5Z,8Z,11Z,14Z,16E)-OH(18R)); PC(20:4(5Z,8Z,11Z,14Z)/20:5(6E,8Z,11Z,14Z,17Z)-OH(5)); PC(20:4(5Z,8Z,11Z,14Z)/20:5(7Z,9Z,11E,13E,17Z)-3OH(5,6,15)); PC(20:4(5Z,8Z,11Z,14Z)/22:5(4Z,7Z,10Z,13Z,19Z)-O(16,17)); PC(20:4(5Z,8Z,11Z,14Z)/22:6(4Z,7Z,10Z,12E,16Z,19Z)-OH(14)); PC(20:4(5Z,8Z,11Z,14Z)/22:6(4Z,7Z,10Z,13E,15E,19Z)-OH(17)); PC(20:4(5Z,8Z,11Z,14Z)/22:6(4Z,7Z,11E,13Z,15E,19Z)-2OH(10S,17)); PC(20:4(5Z,8Z,11Z,14Z)/22:6(4Z,8Z,10Z,13Z,16Z,19Z)-OH(7)); PC(20:4(5Z,8Z,11Z,14Z)/22:6(5Z,7Z,10Z,13Z,16Z,19Z)-OH(4)); PC(20:4(5Z,8Z,11Z,14Z)/22:6(5Z,8E,10Z,13Z,15E,19Z)-2OH(7S, 17S)); PC(20:4(5Z,8Z,11Z,14Z)/5-iso PGF2VI); PC(20:4(5Z,8Z,11Z,14Z)/6 keto-PGF1alpha); PC(20:4(5Z,8Z,11Z,14Z)/LTE4); PC(20:4(5Z,8Z,11Z,14Z)/PGD1); PC(20:4(5Z,8Z,11Z,14Z)/PGD2); PC(20:4(5Z,8Z,11Z,14Z)/PGE1); PC(20:4(5Z,8Z,11Z,14Z)/PGE2); PC(20:4(5Z,8Z,11Z,14Z)/PGF1alpha); PC(20:4(5Z,8Z,11Z,14Z)/PGF2alpha); PC(20:4(5Z,8Z,11Z,14Z)/PGJ2); PC(20:4(5Z,8Z,11Z,14Z)/TXB2); PC(20:4(6E,8Z,11Z,13E)-2OH(5S,15S)/14:0); PC(20:4(6E,8Z,11Z,13E)-2OH(5S,15S)/14:1(9Z)); PC(20:4(6E,8Z,11Z,13E)-2OH(5S,15S)/15:0); PC(20:4(6E,8Z,11Z,13E)-2OH(5S,15S)/16:0); PC(20:4(6E,8Z,11Z,13E)-2OH(5S,15S)/16:1(9Z)); PC(20:4(6E,8Z,11Z,13E)-2OH(5S,15S)/17:0); PC(20:4(6E,8Z,11Z,13E)-2OH(5S,15S)/18:0); PC(20:4(6E,8Z,11Z,13E)-2OH(5S,15S)/18:1(11Z)); PC(20:4(6E,8Z,11Z,13E)-2OH(5S,15S)/18:1(9Z)); PC(20:4(6E,8Z,11Z,13E)-2OH(5S,15S)/18:2(9Z,12Z)); PC(20:4(6E,8Z,11Z,13E)-2OH(5S,15S)/18:3(6Z,9Z,12Z)); PC(20:4(6E,8Z,11Z,13E)-2OH(5S,15S)/18:3(9Z,12Z,15Z)); PC(20:4(6E,8Z,11Z,13E)-2OH(5S,15S)/18:4(6Z,9Z,12Z,15Z)); PC(20:4(6E,8Z,11Z,13E)-2OH(5S,15S)/20:0); PC(20:4(6E,8Z,11Z,13E)-2OH(5S,15S)/20:1(11Z)); PC(20:4(6E,8Z,11Z,13E)-2OH(5S,15S)/20:2(11Z,14Z)); PC(20:4(6E,8Z,11Z,13E)-2OH(5S,15S)/20:3(5Z,8Z,11Z)); PC(20:4(6E,8Z,11Z,13E)-2OH(5S,15S)/20:3(8Z,11Z,14Z)); PC(20:4(6E,8Z,11Z,13E)-2OH(5S,15S)/20:4(5Z,8Z,11Z,14Z)); PC(20:4(6E,8Z,11Z,13E)-2OH(5S,15S)/20:4(8Z,11Z,14Z,17Z)); PC(20:4(6E,8Z,11Z,13E)-2OH(5S,15S)/20:5(5Z,8Z,11Z,14Z,17Z)); PC(20:4(6E,8Z,11Z,13E)-2OH(5S,15S)/22:0); PC(20:4(6E,8Z,11Z,13E)-2OH(5S,15S)/22:1(13Z)); PC(20:4(6E,8Z,11Z,13E)-2OH(5S,15S)/22:2(13Z,16Z)); PC(20:4(6E,8Z,11Z,13E)-2OH(5S,15S)/22:3(10Z,13Z,16Z)); PC(20:4(6E,8Z,11Z,13E)-2OH(5S,15S)/22:4(7Z,10Z,13Z,16Z)); PC(20:4(6E,8Z,11Z,13E)-2OH(5S,15S)/22:5(4Z,7Z,10Z,13Z,16Z)); PC(20:4(6E,8Z,11Z,13E)-2OH(5S,15S)/22:5(7Z,10Z,13Z,16Z,19Z)); PC(20:4(6E,8Z,11Z,13E)-2OH(5S,15S)/22:6(4Z,7Z,10Z,13Z,16Z,19Z)); PC(20:4(6E,8Z,11Z,13E)-2OH(5S,15S)/24:0); PC(20:4(6E,8Z,11Z,13E)-2OH(5S,15S)/24:1(15Z)); PC(20:4(6E,8Z,11Z,13E)-2OH(5S,15S)/2:0); PC(20:4(6E,8Z,11Z,13E)-2OH(5S,15S)/DiMe(11,3)); PC(20:4(6E,8Z,11Z,13E)-2OH(5S,15S)/DiMe(11,5)); PC(20:4(6E,8Z,11Z,13E)-2OH(5S,15S)/DiMe(13,5)); PC(20:4(6E,8Z,11Z,13E)-2OH(5S,15S)/DiMe(9,3)); PC(20:4(6E,8Z,11Z,13E)-2OH(5S,15S)/DiMe(9,5)); PC(20:4(6E,8Z,11Z,13E)-2OH(5S,15S)/P-16:0); PC(20:4(6E,8Z,11Z,13E)-2OH(5S,15S)/P-18:0); PC(20:4(6E,8Z,11Z,13E)-2OH(5S,15S)/P-18:1(11Z)); PC(20:4(6E,8Z,11Z,13E)-2OH(5S,15S)/P-18:1(9Z)); PC(20:4(6E,8Z,11Z,14Z)+=O(5)/14:0); PC(20:4(6E,8Z,11Z,14Z)+=O(5)/14:1(9Z)); PC(20:4(6E,8Z,11Z,14Z)+=O(5)/15:0); PC(20:4(6E,8Z,11Z,14Z)+=O(5)/16:0); PC(20:4(6E,8Z,11Z,14Z)+=O(5)/16:1(9Z)); PC(20:4(6E,8Z,11Z,14Z)+=O(5)/17:0); PC(20:4(6E,8Z,11Z,14Z)+=O(5)/18:0); PC(20:4(6E,8Z,11Z,14Z)+=O(5)/18:1(11Z)); PC(20:4(6E,8Z,11Z,14Z)+=O(5)/18:1(9Z)); PC(20:4(6E,8Z,11Z,14Z)+=O(5)/18:2(9Z,12Z)); PC(20:4(6E,8Z,11Z,14Z)+=O(5)/18:3(6Z,9Z,12Z)); PC(20:4(6E,8Z,11Z,14Z)+=O(5)/18:3(9Z,12Z,15Z)); PC(20:4(6E,8Z,11Z,14Z)+=O(5)/18:4(6Z,9Z,12Z,15Z)); PC(20:4(6E,8Z,11Z,14Z)+=O(5)/20:0); PC(20:4(6E,8Z,11Z,14Z)+=O(5)/20:1(11Z)); PC(20:4(6E,8Z,11Z,14Z)+=O(5)/20:2(11Z,14Z)); PC(20:4(6E,8Z,11Z,14Z)+=O(5)/20:3(5Z,8Z,11Z)); PC(20:4(6E,8Z,11Z,14Z)+=O(5)/20:3(8Z,11Z,14Z)); PC(20:4(6E,8Z,11Z,14Z)+=O(5)/20:4(5Z,8Z,11Z,14Z)); PC(20:4(6E,8Z,11Z,14Z)+=O(5)/20:4(8Z,11Z,14Z,17Z)); PC(20:4(6E,8Z,11Z,14Z)+=O(5)/20:5(5Z,8Z,11Z,14Z,17Z)); PC(20:4(6E,8Z,11Z,14Z)+=O(5)/22:0); PC(20:4(6E,8Z,11Z,14Z)+=O(5)/22:1(13Z)); PC(20:4(6E,8Z,11Z,14Z)+=O(5)/22:2(13Z,16Z)); PC(20:4(6E,8Z,11Z,14Z)+=O(5)/22:3(10Z,13Z,16Z)); PC(20:4(6E,8Z,11Z,14Z)+=O(5)/22:4(7Z,10Z,13Z,16Z)); PC(20:4(6E,8Z,11Z,14Z)+=O(5)/22:5(4Z,7Z,10Z,13Z,16Z)); PC(20:4(6E,8Z,11Z,14Z)+=O(5)/22:5(7Z,10Z,13Z,16Z,19Z)); PC(20:4(6E,8Z,11Z,14Z)+=O(5)/22:6(4Z,7Z,10Z,13Z,16Z,19Z)); PC(20:4(6E,8Z,11Z,14Z)+=O(5)/24:0); PC(20:4(6E,8Z,11Z,14Z)+=O(5)/24:1(15Z)); PC(20:4(6E,8Z,11Z,14Z)+=O(5)/2:0); PC(20:4(6E,8Z,11Z,14Z)+=O(5)/DiMe(11,3)); PC(20:4(6E,8Z,11Z,14Z)+=O(5)/DiMe(11,5)); PC(20:4(6E,8Z,11Z,14Z)+=O(5)/DiMe(13,5)); PC(20:4(6E,8Z,11Z,14Z)+=O(5)/DiMe(9,3)); PC(20:4(6E,8Z,11Z,14Z)+=O(5)/DiMe(9,5)); PC(20:4(6E,8Z,11Z,14Z)+=O(5)/P-16:0); PC(20:4(6E,8Z,11Z,14Z)+=O(5)/P-18:0); PC(20:4(6E,8Z,11Z,14Z)+=O(5)/P-18:1(11Z)); PC(20:4(6E,8Z,11Z,14Z)+=O(5)/P-18:1(9Z)); PC(20:4(6E,8Z,11Z,14Z)-OH(5S)/14:0); PC(20:4(6E,8Z,11Z,14Z)-OH(5S)/14:1(9Z)); PC(20:4(6E,8Z,11Z,14Z)-OH(5S)/15:0); PC(20:4(6E,8Z,11Z,14Z)-OH(5S)/16:0); PC(20:4(6E,8Z,11Z,14Z)-OH(5S)/16:1(9Z)); PC(20:4(6E,8Z,11Z,14Z)-OH(5S)/17:0); PC(20:4(6E,8Z,11Z,14Z)-OH(5S)/18:0); PC(20:4(6E,8Z,11Z,14Z)-OH(5S)/18:1(11Z)); PC(20:4(6E,8Z,11Z,14Z)-OH(5S)/18:1(9Z)); PC(20:4(6E,8Z,11Z,14Z)-OH(5S)/18:2(9Z,12Z)); PC(20:4(6E,8Z,11Z,14Z)-OH(5S)/18:3(6Z,9Z,12Z)); PC(20:4(6E,8Z,11Z,14Z)-OH(5S)/18:3(9Z,12Z,15Z)); PC(20:4(6E,8Z,11Z,14Z)-OH(5S)/18:4(6Z,9Z,12Z,15Z)); PC(20:4(6E,8Z,11Z,14Z)-OH(5S)/20:0); PC(20:4(6E,8Z,11Z,14Z)-OH(5S)/20:1(11Z)); PC(20:4(6E,8Z,11Z,14Z)-OH(5S)/20:2(11Z,14Z)); PC(20:4(6E,8Z,11Z,14Z)-OH(5S)/20:3(5Z,8Z,11Z)); PC(20:4(6E,8Z,11Z,14Z)-OH(5S)/20:3(8Z,11Z,14Z)); PC(20:4(6E,8Z,11Z,14Z)-OH(5S)/20:4(5Z,8Z,11Z,14Z)); PC(20:4(6E,8Z,11Z,14Z)-OH(5S)/20:4(8Z,11Z,14Z,17Z)); PC(20:4(6E,8Z,11Z,14Z)-OH(5S)/20:5(5Z,8Z,11Z,14Z,17Z)); PC(20:4(6E,8Z,11Z,14Z)-OH(5S)/22:0); PC(20:4(6E,8Z,11Z,14Z)-OH(5S)/22:1(13Z)); PC(20:4(6E,8Z,11Z,14Z)-OH(5S)/22:2(13Z,16Z)); PC(20:4(6E,8Z,11Z,14Z)-OH(5S)/22:3(10Z,13Z,16Z)); PC(20:4(6E,8Z,11Z,14Z)-OH(5S)/22:4(7Z,10Z,13Z,16Z)); PC(20:4(6E,8Z,11Z,14Z)-OH(5S)/22:5(4Z,7Z,10Z,13Z,16Z)); PC(20:4(6E,8Z,11Z,14Z)-OH(5S)/22:5(7Z,10Z,13Z,16Z,19Z)); PC(20:4(6E,8Z,11Z,14Z)-OH(5S)/22:6(4Z,7Z,10Z,13Z,16Z,19Z)); PC(20:4(6E,8Z,11Z,14Z)-OH(5S)/24:0); PC(20:4(6E,8Z,11Z,14Z)-OH(5S)/24:1(15Z)); PC(20:4(6E,8Z,11Z,14Z)-OH(5S)/2:0); PC(20:4(6E,8Z,11Z,14Z)-OH(5S)/DiMe(11,3)); PC(20:4(6E,8Z,11Z,14Z)-OH(5S)/DiMe(11,5)); PC(20:4(6E,8Z,11Z,14Z)-OH(5S)/DiMe(13,5)); PC(20:4(6E,8Z,11Z,14Z)-OH(5S)/DiMe(9,3)); PC(20:4(6E,8Z,11Z,14Z)-OH(5S)/DiMe(9,5)); PC(20:4(6E,8Z,11Z,14Z)-OH(5S)/P-16:0); PC(20:4(6E,8Z,11Z,14Z)-OH(5S)/P-18:0); PC(20:4(6E,8Z,11Z,14Z)-OH(5S)/P-18:1(11Z)); PC(20:4(6E,8Z,11Z,14Z)-OH(5S)/P-18:1(9Z)); PC(20:4(6Z,8E,10E,14Z)-2OH(5S,12R)/14:0); PC(20:4(6Z,8E,10E,14Z)-2OH(5S,12R)/14:1(9Z)); PC(20:4(6Z,8E,10E,14Z)-2OH(5S,12R)/15:0); PC(20:4(6Z,8E,10E,14Z)-2OH(5S,12R)/16:0); PC(20:4(6Z,8E,10E,14Z)-2OH(5S,12R)/16:1(9Z)); PC(20:4(6Z,8E,10E,14Z)-2OH(5S,12R)/17:0); PC(20:4(6Z,8E,10E,14Z)-2OH(5S,12R)/18:0); PC(20:4(6Z,8E,10E,14Z)-2OH(5S,12R)/18:1(11Z)); PC(20:4(6Z,8E,10E,14Z)-2OH(5S,12R)/18:1(9Z)); PC(20:4(6Z,8E,10E,14Z)-2OH(5S,12R)/18:2(9Z,12Z)); PC(20:4(6Z,8E,10E,14Z)-2OH(5S,12R)/18:3(6Z,9Z,12Z)); PC(20:4(6Z,8E,10E,14Z)-2OH(5S,12R)/18:3(9Z,12Z,15Z)); PC(20:4(6Z,8E,10E,14Z)-2OH(5S,12R)/18:4(6Z,9Z,12Z,15Z)); PC(20:4(6Z,8E,10E,14Z)-2OH(5S,12R)/20:0); PC(20:4(6Z,8E,10E,14Z)-2OH(5S,12R)/20:1(11Z)); PC(20:4(6Z,8E,10E,14Z)-2OH(5S,12R)/20:2(11Z,14Z)); PC(20:4(6Z,8E,10E,14Z)-2OH(5S,12R)/20:3(5Z,8Z,11Z)); PC(20:4(6Z,8E,10E,14Z)-2OH(5S,12R)/20:3(8Z,11Z,14Z)); PC(20:4(6Z,8E,10E,14Z)-2OH(5S,12R)/20:4(5Z,8Z,11Z,14Z)); PC(20:4(6Z,8E,10E,14Z)-2OH(5S,12R)/20:4(8Z,11Z,14Z,17Z)); PC(20:4(6Z,8E,10E,14Z)-2OH(5S,12R)/20:5(5Z,8Z,11Z,14Z,17Z)); PC(20:4(6Z,8E,10E,14Z)-2OH(5S,12R)/22:0); PC(20:4(6Z,8E,10E,14Z)-2OH(5S,12R)/22:1(13Z)); PC(20:4(6Z,8E,10E,14Z)-2OH(5S,12R)/22:2(13Z,16Z)); PC(20:4(6Z,8E,10E,14Z)-2OH(5S,12R)/22:3(10Z,13Z,16Z)); PC(20:4(6Z,8E,10E,14Z)-2OH(5S,12R)/22:4(7Z,10Z,13Z,16Z)); PC(20:4(6Z,8E,10E,14Z)-2OH(5S,12R)/22:5(4Z,7Z,10Z,13Z,16Z)); PC(20:4(6Z,8E,10E,14Z)-2OH(5S,12R)/22:5(7Z,10Z,13Z,16Z,19Z)); PC(20:4(6Z,8E,10E,14Z)-2OH(5S,12R)/22:6(4Z,7Z,10Z,13Z,16Z,19Z)); PC(20:4(6Z,8E,10E,14Z)-2OH(5S,12R)/24:0); PC(20:4(6Z,8E,10E,14Z)-2OH(5S,12R)/24:1(15Z)); PC(20:4(6Z,8E,10E,14Z)-2OH(5S,12R)/2:0); PC(20:4(6Z,8E,10E,14Z)-2OH(5S,12R)/DiMe(11,3)); PC(20:4(6Z,8E,10E,14Z)-2OH(5S,12R)/DiMe(11,5)); PC(20:4(6Z,8E,10E,14Z)-2OH(5S,12R)/DiMe(13,5)); PC(20:4(6Z,8E,10E,14Z)-2OH(5S,12R)/DiMe(9,3)); PC(20:4(6Z,8E,10E,14Z)-2OH(5S,12R)/DiMe(9,5)); PC(20:4(6Z,8E,10E,14Z)-2OH(5S,12R)/P-16:0); PC(20:4(6Z,8E,10E,14Z)-2OH(5S,12R)/P-18:0); PC(20:4(6Z,8E,10E,14Z)-2OH(5S,12R)/P-18:1(11Z)); PC(20:4(6Z,8E,10E,14Z)-2OH(5S,12R)/P-18:1(9Z)); PC(20:4(7E,9E,11Z,13E)-3OH(5S,6R,15S)/14:0); PC(20:4(7E,9E,11Z,13E)-3OH(5S,6R,15S)/14:1(9Z)); PC(20:4(7E,9E,11Z,13E)-3OH(5S,6R,15S)/15:0); PC(20:4(7E,9E,11Z,13E)-3OH(5S,6R,15S)/16:0); PC(20:4(7E,9E,11Z,13E)-3OH(5S,6R,15S)/16:1(9Z)); PC(20:4(7E,9E,11Z,13E)-3OH(5S,6R,15S)/17:0); PC(20:4(7E,9E,11Z,13E)-3OH(5S,6R,15S)/18:0); PC(20:4(7E,9E,11Z,13E)-3OH(5S,6R,15S)/18:1(11Z)); PC(20:4(7E,9E,11Z,13E)-3OH(5S,6R,15S)/18:1(9Z)); PC(20:4(7E,9E,11Z,13E)-3OH(5S,6R,15S)/18:2(9Z,12Z)); PC(20:4(7E,9E,11Z,13E)-3OH(5S,6R,15S)/18:3(6Z,9Z,12Z)); PC(20:4(7E,9E,11Z,13E)-3OH(5S,6R,15S)/18:3(9Z,12Z,15Z)); PC(20:4(7E,9E,11Z,13E)-3OH(5S,6R,15S)/18:4(6Z,9Z,12Z,15Z)); PC(20:4(7E,9E,11Z,13E)-3OH(5S,6R,15S)/20:0); PC(20:4(7E,9E,11Z,13E)-3OH(5S,6R,15S)/20:1(11Z)); PC(20:4(7E,9E,11Z,13E)-3OH(5S,6R,15S)/20:2(11Z,14Z)); PC(20:4(7E,9E,11Z,13E)-3OH(5S,6R,15S)/20:3(5Z,8Z,11Z)); PC(20:4(7E,9E,11Z,13E)-3OH(5S,6R,15S)/20:3(8Z,11Z,14Z)); PC(20:4(7E,9E,11Z,13E)-3OH(5S,6R,15S)/20:4(5Z,8Z,11Z,14Z)); PC(20:4(7E,9E,11Z,13E)-3OH(5S,6R,15S)/20:4(8Z,11Z,14Z,17Z)); PC(20:4(7E,9E,11Z,13E)-3OH(5S,6R,15S)/20:5(5Z,8Z,11Z,14Z,17Z)); PC(20:4(7E,9E,11Z,13E)-3OH(5S,6R,15S)/22:0); PC(20:4(7E,9E,11Z,13E)-3OH(5S,6R,15S)/22:1(13Z)); PC(20:4(7E,9E,11Z,13E)-3OH(5S,6R,15S)/22:2(13Z,16Z)); PC(20:4(7E,9E,11Z,13E)-3OH(5S,6R,15S)/22:3(10Z,13Z,16Z)); PC(20:4(7E,9E,11Z,13E)-3OH(5S,6R,15S)/22:4(7Z,10Z,13Z,16Z)); PC(20:4(7E,9E,11Z,13E)-3OH(5S,6R,15S)/22:5(4Z,7Z,10Z,13Z,16Z)); PC(20:4(7E,9E,11Z,13E)-3OH(5S,6R,15S)/22:5(7Z,10Z,13Z,16Z,19Z)); PC(20:4(7E,9E,11Z,13E)-3OH(5S,6R,15S)/22:6(4Z,7Z,10Z,13Z,16Z,19Z)); PC(20:4(7E,9E,11Z,13E)-3OH(5S,6R,15S)/24:0); PC(20:4(7E,9E,11Z,13E)-3OH(5S,6R,15S)/24:1(15Z)); PC(20:4(7E,9E,11Z,13E)-3OH(5S,6R,15S)/2:0); PC(20:4(7E,9E,11Z,13E)-3OH(5S,6R,15S)/DiMe(11,3)); PC(20:4(7E,9E,11Z,13E)-3OH(5S,6R,15S)/DiMe(11,5)); PC(20:4(7E,9E,11Z,13E)-3OH(5S,6R,15S)/DiMe(13,5)); PC(20:4(7E,9E,11Z,13E)-3OH(5S,6R,15S)/DiMe(9,3)); PC(20:4(7E,9E,11Z,13E)-3OH(5S,6R,15S)/DiMe(9,5)); PC(20:4(7E,9E,11Z,13E)-3OH(5S,6R,15S)/P-16:0); PC(20:4(7E,9E,11Z,13E)-3OH(5S,6R,15S)/P-18:0); PC(20:4(7E,9E,11Z,13E)-3OH(5S,6R,15S)/P-18:1(11Z)); PC(20:4(7E,9E,11Z,13E)-3OH(5S,6R,15S)/P-18:1(9Z)); PC(20:4(8Z,11Z,14Z,17Z)-2OH(5S,6R)/14:0); PC(20:4(8Z,11Z,14Z,17Z)-2OH(5S,6R)/14:1(9Z)); PC(20:4(8Z,11Z,14Z,17Z)-2OH(5S,6R)/15:0); PC(20:4(8Z,11Z,14Z,17Z)-2OH(5S,6R)/16:0); PC(20:4(8Z,11Z,14Z,17Z)-2OH(5S,6R)/16:1(9Z)); PC(20:4(8Z,11Z,14Z,17Z)-2OH(5S,6R)/17:0); PC(20:4(8Z,11Z,14Z,17Z)-2OH(5S,6R)/18:0); PC(20:4(8Z,11Z,14Z,17Z)-2OH(5S,6R)/18:1(11Z)); PC(20:4(8Z,11Z,14Z,17Z)-2OH(5S,6R)/18:1(9Z)); PC(20:4(8Z,11Z,14Z,17Z)-2OH(5S,6R)/18:2(9Z,12Z)); PC(20:4(8Z,11Z,14Z,17Z)-2OH(5S,6R)/18:3(6Z,9Z,12Z)); PC(20:4(8Z,11Z,14Z,17Z)-2OH(5S,6R)/18:3(9Z,12Z,15Z)); PC(20:4(8Z,11Z,14Z,17Z)-2OH(5S,6R)/18:4(6Z,9Z,12Z,15Z)); PC(20:4(8Z,11Z,14Z,17Z)-2OH(5S,6R)/20:0); PC(20:4(8Z,11Z,14Z,17Z)-2OH(5S,6R)/20:1(11Z)); PC(20:4(8Z,11Z,14Z,17Z)-2OH(5S,6R)/20:2(11Z,14Z)); PC(20:4(8Z,11Z,14Z,17Z)-2OH(5S,6R)/20:3(5Z,8Z,11Z)); PC(20:4(8Z,11Z,14Z,17Z)-2OH(5S,6R)/20:3(8Z,11Z,14Z)); PC(20:4(8Z,11Z,14Z,17Z)-2OH(5S,6R)/20:4(5Z,8Z,11Z,14Z)); PC(20:4(8Z,11Z,14Z,17Z)-2OH(5S,6R)/20:4(8Z,11Z,14Z,17Z)); PC(20:4(8Z,11Z,14Z,17Z)-2OH(5S,6R)/20:5(5Z,8Z,11Z,14Z,17Z)); PC(20:4(8Z,11Z,14Z,17Z)-2OH(5S,6R)/22:0); PC(20:4(8Z,11Z,14Z,17Z)-2OH(5S,6R)/22:1(13Z)); PC(20:4(8Z,11Z,14Z,17Z)-2OH(5S,6R)/22:2(13Z,16Z)); PC(20:4(8Z,11Z,14Z,17Z)-2OH(5S,6R)/22:3(10Z,13Z,16Z)); PC(20:4(8Z,11Z,14Z,17Z)-2OH(5S,6R)/22:4(7Z,10Z,13Z,16Z)); PC(20:4(8Z,11Z,14Z,17Z)-2OH(5S,6R)/22:5(4Z,7Z,10Z,13Z,16Z)); PC(20:4(8Z,11Z,14Z,17Z)-2OH(5S,6R)/22:5(7Z,10Z,13Z,16Z,19Z)); PC(20:4(8Z,11Z,14Z,17Z)-2OH(5S,6R)/22:6(4Z,7Z,10Z,13Z,16Z,19Z)); PC(20:4(8Z,11Z,14Z,17Z)-2OH(5S,6R)/24:0); PC(20:4(8Z,11Z,14Z,17Z)-2OH(5S,6R)/24:1(15Z)); PC(20:4(8Z,11Z,14Z,17Z)-2OH(5S,6R)/2:0); PC(20:4(8Z,11Z,14Z,17Z)-2OH(5S,6R)/DiMe(11,3)); PC(20:4(8Z,11Z,14Z,17Z)-2OH(5S,6R)/DiMe(11,5)); PC(20:4(8Z,11Z,14Z,17Z)-2OH(5S,6R)/DiMe(13,5)); PC(20:4(8Z,11Z,14Z,17Z)-2OH(5S,6R)/DiMe(9,3)); PC(20:4(8Z,11Z,14Z,17Z)-2OH(5S,6R)/DiMe(9,5)); PC(20:4(8Z,11Z,14Z,17Z)-2OH(5S,6R)/P-16:0); PC(20:4(8Z,11Z,14Z,17Z)-2OH(5S,6R)/P-18:0); PC(20:4(8Z,11Z,14Z,17Z)-2OH(5S,6R)/P-18:1(11Z)); PC(20:4(8Z,11Z,14Z,17Z)-2OH(5S,6R)/P-18:1(9Z)); PC(20:4(8Z,11Z,14Z,17Z)/18:1(12Z)-2OH(9,10)); PC(20:4(8Z,11Z,14Z,17Z)/18:1(12Z)-O(9S,10R)); PC(20:4(8Z,11Z,14Z,17Z)/18:1(9Z)-O(12,13)); PC(20:4(8Z,11Z,14Z,17Z)/18:2(10E,12Z)+=O(9)); PC(20:4(8Z,11Z,14Z,17Z)/18:2(9Z,11E)+=O(13)); PC(20:4(8Z,11Z,14Z,17Z)/18:3(10,12,15)-OH(9)); PC(20:4(8Z,11Z,14Z,17Z)/18:3(9,11,15)-OH(13)); PC(20:4(8Z,11Z,14Z,17Z)/20:3(5Z,11Z,14Z)-O(8,9)); PC(20:4(8Z,11Z,14Z,17Z)/20:3(5Z,8Z,11Z)-O(14R,15S)); PC(20:4(8Z,11Z,14Z,17Z)/20:3(5Z,8Z,14Z)-O(11S,12R)); PC(20:4(8Z,11Z,14Z,17Z)/20:3(6,8,11)-OH(5)); PC(20:4(8Z,11Z,14Z,17Z)/20:3(8Z,11Z,14Z)-2OH(5,6)); PC(20:4(8Z,11Z,14Z,17Z)/20:3(8Z,11Z,14Z)-O(5,6)); PC(20:4(8Z,11Z,14Z,17Z)/20:4(5E,8Z,12Z,14Z)-OH(11R)); PC(20:4(8Z,11Z,14Z,17Z)/20:4(5Z,7E,11Z,14Z)-OH(9)); PC(20:4(8Z,11Z,14Z,17Z)/20:4(5Z,8Z,10E,14Z)-OH(12S)); PC(20:4(8Z,11Z,14Z,17Z)/20:4(5Z,8Z,11Z,13E)+=O(15)); PC(20:4(8Z,11Z,14Z,17Z)/20:4(5Z,8Z,11Z,13E)-OH(15S)); PC(20:4(8Z,11Z,14Z,17Z)/20:4(5Z,8Z,11Z,14Z)-OH(16R)); PC(20:4(8Z,11Z,14Z,17Z)/20:4(5Z,8Z,11Z,14Z)-OH(17)); PC(20:4(8Z,11Z,14Z,17Z)/20:4(5Z,8Z,11Z,14Z)-OH(18R)); PC(20:4(8Z,11Z,14Z,17Z)/20:4(5Z,8Z,11Z,14Z)-OH(19S)); PC(20:4(8Z,11Z,14Z,17Z)/20:4(5Z,8Z,11Z,14Z)-OH(20)); PC(20:4(8Z,11Z,14Z,17Z)/20:4(6E,8Z,11Z,13E)-2OH(5S,15S)); PC(20:4(8Z,11Z,14Z,17Z)/20:4(6E,8Z,11Z,14Z)+=O(5)); PC(20:4(8Z,11Z,14Z,17Z)/20:4(6E,8Z,11Z,14Z)-OH(5S)); PC(20:4(8Z,11Z,14Z,17Z)/20:4(6Z,8E,10E,14Z)-2OH(5S,12R)); PC(20:4(8Z,11Z,14Z,17Z)/20:4(7E,9E,11Z,13E)-3OH(5S,6R,15S)); PC(20:4(8Z,11Z,14Z,17Z)/20:4(8Z,11Z,14Z,17Z)-2OH(5S,6R)); PC(20:4(8Z,11Z,14Z,17Z)/20:5(5Z,8Z,10E,14Z,17Z)-OH(12)); PC(20:4(8Z,11Z,14Z,17Z)/20:5(5Z,8Z,11Z,14Z,16E)-OH(18)); PC(20:4(8Z,11Z,14Z,17Z)/20:5(5Z,8Z,11Z,14Z,16E)-OH(18R)); PC(20:4(8Z,11Z,14Z,17Z)/20:5(6E,8Z,11Z,14Z,17Z)-OH(5)); PC(20:4(8Z,11Z,14Z,17Z)/20:5(7Z,9Z,11E,13E,17Z)-3OH(5,6,15)); PC(20:4(8Z,11Z,14Z,17Z)/22:5(4Z,7Z,10Z,13Z,19Z)-O(16,17)); PC(20:4(8Z,11Z,14Z,17Z)/22:6(4Z,7Z,10Z,12E,16Z,19Z)-OH(14)); PC(20:4(8Z,11Z,14Z,17Z)/22:6(4Z,7Z,10Z,13E,15E,19Z)-OH(17)); PC(20:4(8Z,11Z,14Z,17Z)/22:6(4Z,7Z,11E,13Z,15E,19Z)-2OH(10S,17)); PC(20:4(8Z,11Z,14Z,17Z)/22:6(4Z,8Z,10Z,13Z,16Z,19Z)-OH(7)); PC(20:4(8Z,11Z,14Z,17Z)/22:6(5Z,7Z,10Z,13Z,16Z,19Z)-OH(4)); PC(20:4(8Z,11Z,14Z,17Z)/22:6(5Z,8E,10Z,13Z,15E,19Z)-2OH(7S, 17S)); PC(20:4(8Z,11Z,14Z,17Z)/5-iso PGF2VI); PC(20:4(8Z,11Z,14Z,17Z)/6 keto-PGF1alpha); PC(20:4(8Z,11Z,14Z,17Z)/LTE4); PC(20:4(8Z,11Z,14Z,17Z)/PGD1); PC(20:4(8Z,11Z,14Z,17Z)/PGD2); PC(20:4(8Z,11Z,14Z,17Z)/PGE1); PC(20:4(8Z,11Z,14Z,17Z)/PGE2); PC(20:4(8Z,11Z,14Z,17Z)/PGF1alpha); PC(20:4(8Z,11Z,14Z,17Z)/PGF2alpha); PC(20:4(8Z,11Z,14Z,17Z)/PGJ2); PC(20:4(8Z,11Z,14Z,17Z)/TXB2); PC(20:5(5Z,8Z,10E,14Z,17Z)-OH(12)/14:0); PC(20:5(5Z,8Z,10E,14Z,17Z)-OH(12)/14:1(9Z)); PC(20:5(5Z,8Z,10E,14Z,17Z)-OH(12)/15:0); PC(20:5(5Z,8Z,10E,14Z,17Z)-OH(12)/16:0); PC(20:5(5Z,8Z,10E,14Z,17Z)-OH(12)/16:1(9Z)); PC(20:5(5Z,8Z,10E,14Z,17Z)-OH(12)/17:0); PC(20:5(5Z,8Z,10E,14Z,17Z)-OH(12)/18:0); PC(20:5(5Z,8Z,10E,14Z,17Z)-OH(12)/18:1(11Z)); PC(20:5(5Z,8Z,10E,14Z,17Z)-OH(12)/18:1(9Z)); PC(20:5(5Z,8Z,10E,14Z,17Z)-OH(12)/18:2(9Z,12Z)); PC(20:5(5Z,8Z,10E,14Z,17Z)-OH(12)/18:3(6Z,9Z,12Z)); PC(20:5(5Z,8Z,10E,14Z,17Z)-OH(12)/18:3(9Z,12Z,15Z)); PC(20:5(5Z,8Z,10E,14Z,17Z)-OH(12)/18:4(6Z,9Z,12Z,15Z)); PC(20:5(5Z,8Z,10E,14Z,17Z)-OH(12)/20:0); PC(20:5(5Z,8Z,10E,14Z,17Z)-OH(12)/20:1(11Z)); PC(20:5(5Z,8Z,10E,14Z,17Z)-OH(12)/20:2(11Z,14Z)); PC(20:5(5Z,8Z,10E,14Z,17Z)-OH(12)/20:3(5Z,8Z,11Z)); PC(20:5(5Z,8Z,10E,14Z,17Z)-OH(12)/20:3(8Z,11Z,14Z)); PC(20:5(5Z,8Z,10E,14Z,17Z)-OH(12)/20:4(5Z,8Z,11Z,14Z)); PC(20:5(5Z,8Z,10E,14Z,17Z)-OH(12)/20:4(8Z,11Z,14Z,17Z)); PC(20:5(5Z,8Z,10E,14Z,17Z)-OH(12)/20:5(5Z,8Z,11Z,14Z,17Z)); PC(20:5(5Z,8Z,10E,14Z,17Z)-OH(12)/22:0); PC(20:5(5Z,8Z,10E,14Z,17Z)-OH(12)/22:1(13Z)); PC(20:5(5Z,8Z,10E,14Z,17Z)-OH(12)/22:2(13Z,16Z)); PC(20:5(5Z,8Z,10E,14Z,17Z)-OH(12)/22:3(10Z,13Z,16Z)); PC(20:5(5Z,8Z,10E,14Z,17Z)-OH(12)/22:4(7Z,10Z,13Z,16Z)); PC(20:5(5Z,8Z,10E,14Z,17Z)-OH(12)/22:5(4Z,7Z,10Z,13Z,16Z)); PC(20:5(5Z,8Z,10E,14Z,17Z)-OH(12)/22:5(7Z,10Z,13Z,16Z,19Z)); PC(20:5(5Z,8Z,10E,14Z,17Z)-OH(12)/22:6(4Z,7Z,10Z,13Z,16Z,19Z)); PC(20:5(5Z,8Z,10E,14Z,17Z)-OH(12)/24:0); PC(20:5(5Z,8Z,10E,14Z,17Z)-OH(12)/24:1(15Z)); PC(20:5(5Z,8Z,10E,14Z,17Z)-OH(12)/2:0); PC(20:5(5Z,8Z,10E,14Z,17Z)-OH(12)/DiMe(11,3)); PC(20:5(5Z,8Z,10E,14Z,17Z)-OH(12)/DiMe(11,5)); PC(20:5(5Z,8Z,10E,14Z,17Z)-OH(12)/DiMe(13,5)); PC(20:5(5Z,8Z,10E,14Z,17Z)-OH(12)/DiMe(9,3)); PC(20:5(5Z,8Z,10E,14Z,17Z)-OH(12)/DiMe(9,5)); PC(20:5(5Z,8Z,10E,14Z,17Z)-OH(12)/P-16:0); PC(20:5(5Z,8Z,10E,14Z,17Z)-OH(12)/P-18:0); PC(20:5(5Z,8Z,10E,14Z,17Z)-OH(12)/P-18:1(11Z)); PC(20:5(5Z,8Z,10E,14Z,17Z)-OH(12)/P-18:1(9Z)); PC(20:5(5Z,8Z,11Z,14Z,16E)-OH(18)/14:0); PC(20:5(5Z,8Z,11Z,14Z,16E)-OH(18)/14:1(9Z)); PC(20:5(5Z,8Z,11Z,14Z,16E)-OH(18)/15:0); PC(20:5(5Z,8Z,11Z,14Z,16E)-OH(18)/16:0); PC(20:5(5Z,8Z,11Z,14Z,16E)-OH(18)/16:1(9Z)); PC(20:5(5Z,8Z,11Z,14Z,16E)-OH(18)/17:0); PC(20:5(5Z,8Z,11Z,14Z,16E)-OH(18)/18:0); PC(20:5(5Z,8Z,11Z,14Z,16E)-OH(18)/18:1(11Z)); PC(20:5(5Z,8Z,11Z,14Z,16E)-OH(18)/18:1(9Z)); PC(20:5(5Z,8Z,11Z,14Z,16E)-OH(18)/18:2(9Z,12Z)); PC(20:5(5Z,8Z,11Z,14Z,16E)-OH(18)/18:3(6Z,9Z,12Z)); PC(20:5(5Z,8Z,11Z,14Z,16E)-OH(18)/18:3(9Z,12Z,15Z)); PC(20:5(5Z,8Z,11Z,14Z,16E)-OH(18)/18:4(6Z,9Z,12Z,15Z)); PC(20:5(5Z,8Z,11Z,14Z,16E)-OH(18)/20:0); PC(20:5(5Z,8Z,11Z,14Z,16E)-OH(18)/20:1(11Z)); PC(20:5(5Z,8Z,11Z,14Z,16E)-OH(18)/20:2(11Z,14Z)); PC(20:5(5Z,8Z,11Z,14Z,16E)-OH(18)/20:3(5Z,8Z,11Z)); PC(20:5(5Z,8Z,11Z,14Z,16E)-OH(18)/20:3(8Z,11Z,14Z)); PC(20:5(5Z,8Z,11Z,14Z,16E)-OH(18)/20:4(5Z,8Z,11Z,14Z)); PC(20:5(5Z,8Z,11Z,14Z,16E)-OH(18)/20:4(8Z,11Z,14Z,17Z)); PC(20:5(5Z,8Z,11Z,14Z,16E)-OH(18)/20:5(5Z,8Z,11Z,14Z,17Z)); PC(20:5(5Z,8Z,11Z,14Z,16E)-OH(18)/22:0); PC(20:5(5Z,8Z,11Z,14Z,16E)-OH(18)/22:1(13Z)); PC(20:5(5Z,8Z,11Z,14Z,16E)-OH(18)/22:2(13Z,16Z)); PC(20:5(5Z,8Z,11Z,14Z,16E)-OH(18)/22:3(10Z,13Z,16Z)); PC(20:5(5Z,8Z,11Z,14Z,16E)-OH(18)/22:4(7Z,10Z,13Z,16Z)); PC(20:5(5Z,8Z,11Z,14Z,16E)-OH(18)/22:5(4Z,7Z,10Z,13Z,16Z)); PC(20:5(5Z,8Z,11Z,14Z,16E)-OH(18)/22:5(7Z,10Z,13Z,16Z,19Z)); PC(20:5(5Z,8Z,11Z,14Z,16E)-OH(18)/22:6(4Z,7Z,10Z,13Z,16Z,19Z)); PC(20:5(5Z,8Z,11Z,14Z,16E)-OH(18)/24:0); PC(20:5(5Z,8Z,11Z,14Z,16E)-OH(18)/24:1(15Z)); PC(20:5(5Z,8Z,11Z,14Z,16E)-OH(18)/2:0); PC(20:5(5Z,8Z,11Z,14Z,16E)-OH(18)/DiMe(11,3))